Vitamin B12 metabolism in Helicobacter pylori Hp P 15
Subsystem of AGORA2 Helicobacter pylori Hp P 15, a genome-scale metabolic model of Helicobacter pylori Hp P 15, version 2.01. It holds 10 reactions and 1 gene.
Reactions are grouped by the subsystem they have in other AGORA2 strains.

reaction | equation | compartment | EC | gene rule | PMID
CBIAT: Cobinamide adenyltransferase | ATP + Cobinamide + H+ <-> Adenosyl cobinamide + triphosphate(5-) | cytoplasm | 2.5.1.17 | - | -
ADOCBIK: Adenosyl cobinamide kinase | Adenosyl cobinamide + ATP -> Adenosyl cobinamide phosphate + ADP + H+ | cytoplasm | 2.7.1.156 | - | -
ACBIPGT: Adenosyl cobinamide phosphate guanyltransferase | Adenosyl cobinamide phosphate + GTP + H+ -> Adenosine-GDP-cobinamide + Diphosphate | cytoplasm | 2.7.1.156 | - | -
ADOCBLS: Adenosylcobalamin 5-phosphate synthase | Adenosine-GDP-cobinamide + N1-(alpha-D-ribosyl)-5,6-dimethylbenzimidazole -> Adenosylcobalamin + GMP + H+ | cytoplasm | 3.1.3.73 | - | -
CPPPGO2: Oxygen Independent coproporphyrinogen-III oxidase | 2 S-Adenosyl-L-methionine + Coproporphyrinogen III -> 2 CO2 + 2 5-Deoxyadenosine + 2 L-methionine + Protoporphyrinogen IX | cytoplasm | 1.3.99.22 | AYS72_RS04740 | -
PPPGO3: protoporphyrinogen oxidase (anaerobic) | 3 Fumarate + Protoporphyrinogen IX -> Protoporphyrin + 3 Succinate | cytoplasm | 1.3.3.4 | - | -
RZ5PP: alpha-ribazole 5-phosphate phosphatase | N1-(5-Phospho-alpha-D-ribosyl)-5,6-dimethylbenzimidazole + H2O -> phosphate + N1-(alpha-D-ribosyl)-5,6-dimethylbenzimidazole | cytoplasm | 3.1.3.- | - | -
UPP3MT: uroporphyrinogen methyltransferase | 2 S-Adenosyl-L-methionine + Uroporphyrinogen III -> 2 S-Adenosyl-L-homocysteine + dihydrosirohydrochlorin + H+ | cytoplasm | 2.1.1.107 | - | -
SHCHD2: sirohydrochlorin dehydrogenase (NAD) | dihydrosirohydrochlorin + NAD+ -> H+ + NADH + sirohydrochlorin | cytoplasm | 1.3.1.76, 2.1.1.107 | - | -
SHCHF: sirohydrochlorin ferrochelatase | Fe2+ + sirohydrochlorin -> 3 H+ + Siroheme | cytoplasm | 2.1.1.107, 1.3.1.76, 4.99.1.4 | - | -